Genome-scale model of Yarrowia lipolytica (edkerk/YarrowiaLipolytica-GEM): Fatty acid metabolism
Organism: an organism or community that the file does not name
31 reactions.

1. carnitine O-acetyltransferase, EC 2.3.1.7
   acetyl-CoA + (R)-carnitine <-> CoA + O-acetylcarnitine  (cytoplasm)

2. carnitine O-acetyltransferase, EC 2.3.1.7
   CoA + O-acetylcarnitine <-> acetyl-CoA + (R)-carnitine  (mitochondrion)

3. fatty acid oxidation (C18:2)
   8 NAD + 8 CoA + 6 oxygen + 8 H2O + octadec-9-ynoyl-CoA -> 8 H+ + 8 NADH + 9 acetyl-CoA + 6 hydrogen peroxide  (peroxisome)

4. carnitine O-acetyltransferase, EC 2.3.1.7
   acetyl-CoA + (R)-carnitine <-> CoA + O-acetylcarnitine  (peroxisome)

5. peroxisomal acyl-CoA thioesterase, EC 3.1.2.2
   palmitoyl-CoA + H2O -> H+ + CoA + palmitate  (peroxisome)

6. peroxisomal acyl-CoA thioesterase, EC 3.1.2.2
   stearoyl-CoA + H2O -> H+ + CoA + stearate  (peroxisome)

7. peroxisomal acyl-CoA thioesterase (6:0), EC 3.1.2.2
   H2O + hexanoyl-CoA -> H+ + CoA + hexanoate  (peroxisome)

8. peroxisomal acyl-CoA thioesterase (16:1), EC 3.1.2.2
   H2O + palmitoleoyl-CoA -> H+ + CoA + palmitoleate  (peroxisome)

9. peroxisomal acyl-CoA thioesterase (18:1), EC 3.1.2.2
   H2O + oleoyl-CoA -> H+ + CoA + oleate  (peroxisome)

10. 2-enoyl-CoA hydratase (3-hydroxydecanoyl-CoA), EC 4.2.1.17
   trans-dec-2-enoyl-CoA + H2O -> (R)-3-hydroxydecanoyl-CoA  (peroxisome)

11. 3-hydroxyacyl-CoA dehydrogenase (3-oxodecanoyl-CoA), EC 1.1.1.35
   NAD + (R)-3-hydroxydecanoyl-CoA -> H+ + NADH + 3-oxodecanoyl-CoA  (peroxisome)

12. acetyl-CoA C-acyltransferase (octanoyl-CoA), EC 2.3.1.16
   CoA + 3-oxodecanoyl-CoA -> acetyl-CoA + octanoyl-CoA  (peroxisome)

13. peroxisomal acyl-CoA thioesterase, EC 3.1.2.2
   octanoyl-CoA + H2O -> H+ + CoA + octanoate  (peroxisome)

14. 2-enoyl-CoA hydratase (3-hydroxydodecanoyl-CoA), EC 4.2.1.17
   trans-dodec-2-enoyl-CoA + H2O -> (R)-3-hydroxylauroyl-CoA  (peroxisome)

15. 3-hydroxyacyl-CoA dehydrogenase (3-oxododecanoyl-CoA), EC 1.1.1.35
   NAD + (R)-3-hydroxylauroyl-CoA -> H+ + NADH + 3-oxolauroyl-CoA  (peroxisome)

16. acetyl-CoA C-acyltransferase (decanoyl-CoA), EC 2.3.1.16
   CoA + 3-oxolauroyl-CoA -> acetyl-CoA + decanoyl-CoA  (peroxisome)

17. peroxisomal acyl-CoA thioesterase, EC 3.1.2.2
   decanoyl-CoA + H2O -> H+ + CoA + decanoate  (peroxisome)

18. 2-enoyl-CoA hydratase (3-hydroxytetradecanoyl-CoA), EC 4.2.1.17
   trans-tetradec-2-enoyl-CoA + H2O -> (R)-3-hydroxytetradecanoyl-CoA  (peroxisome)

19. 3-hydroxyacyl-CoA dehydrogenase (3-oxotetradecanoyl-CoA), EC 1.1.1.211
   (R)-3-hydroxytetradecanoyl-CoA + NAD -> 3-oxotetradecanoyl-CoA + H+ + NADH  (peroxisome)

20. acetyl-CoA C-acyltransferase (lauroyl-CoA), EC 2.3.1.16
   3-oxotetradecanoyl-CoA + CoA -> acetyl-CoA + lauroyl-CoA  (peroxisome)

21. peroxisomal acyl-CoA thioesterase, EC 3.1.2.2
   lauroyl-CoA + H2O -> H+ + CoA + laurate  (peroxisome)

22. 2-enoyl-CoA hydratase (3-hydroxyhexadecanoyl-CoA), EC 4.2.1.17
   hexadec-2-enoyl-CoA + H2O -> (R)-3-hydroxypalmitoyl-CoA  (peroxisome)

23. 3-hydroxyacyl-CoA dehydrogenase (3-oxohexadecanoyl-CoA), EC 1.1.1.211
   NAD + (R)-3-hydroxypalmitoyl-CoA -> H+ + NADH + 3-oxopalmitoyl-CoA  (peroxisome)

24. acetyl-CoA C-acyltransferase (myristoyl-CoA), EC 2.3.1.16
   CoA + 3-oxopalmitoyl-CoA -> acetyl-CoA + myristoyl-CoA  (peroxisome)

25. peroxisomal acyl-CoA thioesterase, EC 3.1.2.2
   myristoyl-CoA + H2O -> H+ + CoA + myristate  (peroxisome)

26. 2-enoyl-CoA hydratase (3-hydroxyoctadecanoyl-CoA), EC 4.2.1.17
   trans-octadec-2-enoyl-CoA + H2O -> (R)-3-hydroxyoctadecanoyl-CoA  (peroxisome)

27. 3-hydroxyacyl-CoA dehydrogenase (3-oxooctadecanoyl-CoA), EC 1.1.1.330
   NAD + (R)-3-hydroxyoctadecanoyl-CoA -> H+ + NADH + 3-oxooctadecanoyl-CoA  (peroxisome)

28. 2-enoyl-CoA hydratase (3-hydroxyhexacosanoyl-CoA), EC 4.2.1.17
   trans-hexacos-2-enoyl-CoA + H2O -> (R)-3-hydroxyhexacosanoyl-CoA  (peroxisome)

29. peroxisomal acyl-CoA thioesterase (18:2), EC 3.1.2.2
   H2O + linoleoyl-CoA -> H+ + CoA + linoleate  (peroxisome)

30. peroxisomal acyl-CoA thioesterase (4:0), EC 3.1.2.2
   H2O + butanoyl-CoA -> H+ + CoA + butyrate  (peroxisome)

31. fatty-acid--CoA ligase (butyrate), EC 6.2.1.3
   CoA + ATP + butyrate -> AMP + diphosphate + butanoyl-CoA  (peroxisome)